One subsystem of 32019.101 (emmamglass/Bacterial_Pathogens_GENRE_Database), a genome-scale metabolic model of Campylobacter fetus subsp. fetus: 7 reactions and 20 genes.
The model file names no subsystems; reactions are grouped by the subsystem or pathway that their identifiers have in BiGG, VMH, KEGG or MetaCyc, so a group may be only a fragment of its pathway.
Identifiers like rsa:RSal33209_0845 are KEGG genes, often of other species, which seem to stand in for this genome's matching genes.

1. CAT, EC 1.11.1.21, 1.11.1.6
   2 H2O2 -> 2 H2O + O2  (cytosol)
   Genes: rsa:RSal33209_0845 or cft:CFF04554_1761 or cfz:CSG_19400 or cff:CFF8240_1057

2. Formyltetrahydrofolate Hydrolase, EC 3.5.1.10
   H2O + 10-Formyltetrahydrofolate <-> Formate + H+ + Tetrahydrofolate  (cytosol)
   Genes: cff:CFF8240_0822

3. Nad+ Oxidoreductase, EC 1.17.1.9, 1.2.1.2
   Formate + NAD -> NADH + CO2  (cytosol)
   Genes: cfv:CFVI03293_1583 or cff:CFF8240_1540 or cff:CFF8240_1483 or amyy:YIM_19090 or hdi:HDIA_0957 or cft:CFF04554_1553 or adt:APT56_01940

4. Phosphoglycolate Phosphatase, Glyoxysomal, EC 3.1.3.18
   2-Phosphoglycolate + H2O -> Phosphate + Glycolate  (cytosol)
   Genes: cff:CFF8240_0391 or cfv:CFVI03293_0839

5. Glycolate dehydrogenase (NAD), EC 1.1.1.26, 1.1.1.29, 1.1.99.14
   Glycolate + NAD <-> Glyoxalate + NADH + H+  (cytosol)
   Genes: cff:CFF8240_1663

6. (S)-2-Hydroxy-Acid Oxidase, EC 1.1.3.15
   O2 + Glycolate -> H2O2 + Glyoxalate  (cytosol)
   Genes: dpr:Despr_1963 or cff:CFF8240_1568 or cff:CFF8240_0693 or dhd:Dhaf_0706

7. Glycolaldehyde Dehydrogenase, EC 1.2.1.21
   H2O + NAD + Glycolaldehyde -> NADH + 2 H+ + Glycolate  (cytosol)
   Genes: cff:CFF8240_0070

Subsystem: Glyoxylate and dicarboxylate metabolism